One subsystem of SRR9221904.asm1 (Gibbons-Lab/2021_microbiome_course_data), a genome-scale metabolic model of an organism or community that the file does not name: 5 reactions and 2 genes.
The model file names no subsystems; reactions are grouped by the subsystem or pathway that their identifiers have in BiGG, VMH, KEGG or MetaCyc, so a group may be only a fragment of its pathway.

- DAMP + DATP <-> 2 DADP in the cytosol. Adenylate kinase (d form), encoded by k79_101_56. MetaNetX MNXR95454.
- ADPglucose + H2O -> AMP + D-Glucose 1-phosphate + 2 H+ in the cytosol. ADPglucose diphosphatase (EC 3.6.1.13, 3.6.1.21, 3.6.1.9), encoded by k79_23_27. KEGG R00951; MetaNetX MNXR95478.
- CMP + CTP <-> 2 CDP in the cytosol. Adenylate kinase, encoded by k79_101_56. MetaNetX MNXR96876.
- CTP + DCMP <-> CDP + DCDP in the cytosol. Adenylate kinase, encoded by k79_101_56. MetaNetX MNXR97054.
- ATP + H+ + Sulfate -> Adenosine 5'-phosphosulfate + Diphosphate in the cytosol. Sulfate adenylyltransferase (EC 2.7.7.4), no gene assigned. Rhea 18133, 18134; KEGG R00529; MetaNetX MNXR104240.

Subsystem: Nucleotides